A KEGG organism pathway
Organism: Sphingopyxis sp. QXT-31 (Prokaryotes > Bacteria > Alphaproteobacteria > Sphingopyxis)
Derived from the reference map by orthology, which does not show that the pathway is active here.

Reaction sequence 1
(1) Acetyl-[acyl-carrier protein] + Malonyl-[acyl-carrier protein] => Acetoacetyl-[acp]. Acetyl-[acyl-carrier protein] + Malonyl-[acyl-carrier protein] <=> Acetoacetyl-[acp] + CO2 + Acyl-carrier protein (R04355, EC 2.3.1.179). Catalysed by 3-oxoacyl-[acyl-carrier-protein] synthase II: BWQ93_10040.
(2) Acetoacetyl-[acp] => (3R)-3-Hydroxybutanoyl-[acyl-carrier protein]. (3R)-3-Hydroxybutanoyl-[acyl-carrier protein] + NADP+ <=> Acetoacetyl-[acp] + NADPH + H+ (R04533, EC 1.1.1.100). Catalysed by 3-oxoacyl-[acyl-carrier protein] reductase: BWQ93_00455, BWQ93_00625, BWQ93_01970, BWQ93_03345, BWQ93_03580, BWQ93_06895, BWQ93_06975, BWQ93_06980, BWQ93_06995, BWQ93_07000, BWQ93_09885, BWQ93_11820, BWQ93_12555, BWQ93_13150, BWQ93_17160.
(3) (3R)-3-Hydroxybutanoyl-[acyl-carrier protein] => But-2-enoyl-[acyl-carrier protein]. (3R)-3-Hydroxybutanoyl-[acyl-carrier protein] <=> But-2-enoyl-[acyl-carrier protein] + H2O (R04428, EC 4.2.1.59). Catalysed by 3-hydroxyacyl-[acyl-carrier-protein] dehydratase: BWQ93_10135.
(4) But-2-enoyl-[acyl-carrier protein] => Butyryl-[acp]. Butyryl-[acp] + NAD+ <=> But-2-enoyl-[acyl-carrier protein] + NADH + H+ (R04429, EC 1.3.1.9). Catalysed by enoyl-[acyl-carrier protein] reductase I: BWQ93_20100; enoyl-[acyl-carrier protein] reductase II: BWQ93_09690. Alternatively: Butyryl-[acp] + NADP+ <=> But-2-enoyl-[acyl-carrier protein] + NADPH + H+ (R04430, EC 1.3.1.10). Catalysed by enoyl-[acyl-carrier protein] reductase I: BWQ93_20100.
(5) Butyryl-[acp] + Malonyl-[acyl-carrier protein] => 3-Oxohexanoyl-[acp]. Butyryl-[acp] + Malonyl-[acyl-carrier protein] <=> 3-Oxohexanoyl-[acp] + CO2 + Acyl-carrier protein (R04952, EC 2.3.1.179). Catalysed by 3-oxoacyl-[acyl-carrier-protein] synthase II: BWQ93_10040.
(6) 3-Oxohexanoyl-[acp] => (3R)-3-Hydroxyhexanoyl-[acyl-carrier protein]. (3R)-3-Hydroxyhexanoyl-[acyl-carrier protein] + NADP+ <=> 3-Oxohexanoyl-[acp] + NADPH + H+ (R04953, EC 1.1.1.100). Catalysed by 3-oxoacyl-[acyl-carrier protein] reductase: BWQ93_00455, BWQ93_00625, BWQ93_01970, BWQ93_03345, BWQ93_03580, BWQ93_06895, BWQ93_06975, BWQ93_06980, BWQ93_06995, BWQ93_07000, BWQ93_09885, BWQ93_11820, BWQ93_12555, BWQ93_13150, BWQ93_17160.
(7) (3R)-3-Hydroxyhexanoyl-[acyl-carrier protein] => trans-Hex-2-enoyl-[acp]. (3R)-3-Hydroxyhexanoyl-[acyl-carrier protein] <=> trans-Hex-2-enoyl-[acp] + H2O (R04954, EC 4.2.1.59). Catalysed by 3-hydroxyacyl-[acyl-carrier-protein] dehydratase: BWQ93_10135.
(8) trans-Hex-2-enoyl-[acp] => Hexanoyl-[acp]. Hexanoyl-[acp] + NAD+ <=> trans-Hex-2-enoyl-[acp] + NADH + H+ (R04955, EC 1.3.1.9). Catalysed by enoyl-[acyl-carrier protein] reductase I: BWQ93_20100; enoyl-[acyl-carrier protein] reductase II: BWQ93_09690. Alternatively: Hexanoyl-[acp] + NADP+ <=> trans-Hex-2-enoyl-[acp] + NADPH + H+ (R04956, EC 1.3.1.10). Catalysed by enoyl-[acyl-carrier protein] reductase I: BWQ93_20100.
(9) Hexanoyl-[acp] + Malonyl-[acyl-carrier protein] => 3-Oxooctanoyl-[acp]. Hexanoyl-[acp] + Malonyl-[acyl-carrier protein] <=> 3-Oxooctanoyl-[acp] + CO2 + Acyl-carrier protein (R04957, EC 2.3.1.179). Catalysed by 3-oxoacyl-[acyl-carrier-protein] synthase II: BWQ93_10040.
(10) 3-Oxooctanoyl-[acp] => (3R)-3-Hydroxyoctanoyl-[acyl-carrier protein]. (3R)-3-Hydroxyoctanoyl-[acyl-carrier protein] + NADP+ <=> 3-Oxooctanoyl-[acp] + NADPH + H+ (R04536, EC 1.1.1.100). Catalysed by 3-oxoacyl-[acyl-carrier protein] reductase: BWQ93_00455, BWQ93_00625, BWQ93_01970, BWQ93_03345, BWQ93_03580, BWQ93_06895, BWQ93_06975, BWQ93_06980, BWQ93_06995, BWQ93_07000, BWQ93_09885, BWQ93_11820, BWQ93_12555, BWQ93_13150, BWQ93_17160.
(11) (3R)-3-Hydroxyoctanoyl-[acyl-carrier protein] => trans-Oct-2-enoyl-[acp]. (3R)-3-Hydroxyoctanoyl-[acyl-carrier protein] <=> trans-Oct-2-enoyl-[acp] + H2O (R04537, EC 4.2.1.59). Catalysed by 3-hydroxyacyl-[acyl-carrier-protein] dehydratase: BWQ93_10135.
(12) trans-Oct-2-enoyl-[acp] => Octanoyl-[acp]. Octanoyl-[acp] + NAD+ <=> trans-Oct-2-enoyl-[acp] + NADH + H+ (R04958, EC 1.3.1.9). Catalysed by enoyl-[acyl-carrier protein] reductase I: BWQ93_20100; enoyl-[acyl-carrier protein] reductase II: BWQ93_09690. Alternatively: Octanoyl-[acp] + NADP+ <=> trans-Oct-2-enoyl-[acp] + NADPH + H+ (R04959, EC 1.3.1.10). Catalysed by enoyl-[acyl-carrier protein] reductase I: BWQ93_20100.
(13) Octanoyl-[acp] + Malonyl-[acyl-carrier protein] => 3-Oxodecanoyl-[acp]. Octanoyl-[acp] + Malonyl-[acyl-carrier protein] <=> 3-Oxodecanoyl-[acp] + CO2 + Acyl-carrier protein (R04960, EC 2.3.1.179). Catalysed by 3-oxoacyl-[acyl-carrier-protein] synthase II: BWQ93_10040.
(14) 3-Oxodecanoyl-[acp] => (3R)-3-Hydroxydecanoyl-[acyl-carrier protein]. (3R)-3-Hydroxydecanoyl-[acyl-carrier protein] + NADP+ <=> 3-Oxodecanoyl-[acp] + NADPH (R04534, EC 1.1.1.100). Catalysed by 3-oxoacyl-[acyl-carrier protein] reductase: BWQ93_00455, BWQ93_00625, BWQ93_01970, BWQ93_03345, BWQ93_03580, BWQ93_06895, BWQ93_06975, BWQ93_06980, BWQ93_06995, BWQ93_07000, BWQ93_09885, BWQ93_11820, BWQ93_12555, BWQ93_13150, BWQ93_17160.
(15) (3R)-3-Hydroxydecanoyl-[acyl-carrier protein] => trans-Dec-2-enoyl-[acp]. (3R)-3-Hydroxydecanoyl-[acyl-carrier protein] <=> trans-Dec-2-enoyl-[acp] + H2O (R04535, EC 4.2.1.59). Catalysed by 3-hydroxyacyl-[acyl-carrier-protein] dehydratase: BWQ93_10135.
(16) trans-Dec-2-enoyl-[acp] => Decanoyl-[acp]. Decanoyl-[acp] + NAD+ <=> trans-Dec-2-enoyl-[acp] + NADH + H+ (R04961, EC 1.3.1.9). Catalysed by enoyl-[acyl-carrier protein] reductase I: BWQ93_20100; enoyl-[acyl-carrier protein] reductase II: BWQ93_09690. Alternatively: Decanoyl-[acp] + NADP+ <=> trans-Dec-2-enoyl-[acp] + NADPH + H+ (R04962, EC 1.3.1.10). Catalysed by enoyl-[acyl-carrier protein] reductase I: BWQ93_20100.
(17) Decanoyl-[acp] + Malonyl-[acyl-carrier protein] => 3-Oxododecanoyl-[acp]. Decanoyl-[acp] + Malonyl-[acyl-carrier protein] <=> 3-Oxododecanoyl-[acp] + CO2 + Acyl-carrier protein (R04963, EC 2.3.1.179). Catalysed by 3-oxoacyl-[acyl-carrier-protein] synthase II: BWQ93_10040.
(18) 3-Oxododecanoyl-[acp] => (3R)-3-Hydroxydodecanoyl-[acyl-carrier protein]. (3R)-3-Hydroxydodecanoyl-[acyl-carrier protein] + NADP+ <=> 3-Oxododecanoyl-[acp] + NADPH + H+ (R04964, EC 1.1.1.100). Catalysed by 3-oxoacyl-[acyl-carrier protein] reductase: BWQ93_00455, BWQ93_00625, BWQ93_01970, BWQ93_03345, BWQ93_03580, BWQ93_06895, BWQ93_06975, BWQ93_06980, BWQ93_06995, BWQ93_07000, BWQ93_09885, BWQ93_11820, BWQ93_12555, BWQ93_13150, BWQ93_17160.
(19) (3R)-3-Hydroxydodecanoyl-[acyl-carrier protein] => trans-Dodec-2-enoyl-[acp]. (3R)-3-Hydroxydodecanoyl-[acyl-carrier protein] <=> trans-Dodec-2-enoyl-[acp] + H2O (R04965, EC 4.2.1.59). Catalysed by 3-hydroxyacyl-[acyl-carrier-protein] dehydratase: BWQ93_10135.
(20) trans-Dodec-2-enoyl-[acp] => Dodecanoyl-[acyl-carrier protein]. Dodecanoyl-[acyl-carrier protein] + NAD+ <=> trans-Dodec-2-enoyl-[acp] + NADH + H+ (R04724, EC 1.3.1.9). Catalysed by enoyl-[acyl-carrier protein] reductase I: BWQ93_20100; enoyl-[acyl-carrier protein] reductase II: BWQ93_09690. Alternatively: Dodecanoyl-[acyl-carrier protein] + NADP+ <=> trans-Dodec-2-enoyl-[acp] + NADPH + H+ (R04725, EC 1.3.1.10). Catalysed by enoyl-[acyl-carrier protein] reductase I: BWQ93_20100.
(21) Dodecanoyl-[acyl-carrier protein] + Malonyl-[acyl-carrier protein] => 3-Oxotetradecanoyl-[acp]. Dodecanoyl-[acyl-carrier protein] + Malonyl-[acyl-carrier protein] <=> 3-Oxotetradecanoyl-[acp] + CO2 + Acyl-carrier protein (R04726, EC 2.3.1.179). Catalysed by 3-oxoacyl-[acyl-carrier-protein] synthase II: BWQ93_10040.
(22) 3-Oxotetradecanoyl-[acp] => (3R)-3-Hydroxytetradecanoyl-[acyl-carrier protein]. (3R)-3-Hydroxytetradecanoyl-[acyl-carrier protein] + NADP+ <=> 3-Oxotetradecanoyl-[acp] + NADPH + H+ (R04566, EC 1.1.1.100). Catalysed by 3-oxoacyl-[acyl-carrier protein] reductase: BWQ93_00455, BWQ93_00625, BWQ93_01970, BWQ93_03345, BWQ93_03580, BWQ93_06895, BWQ93_06975, BWQ93_06980, BWQ93_06995, BWQ93_07000, BWQ93_09885, BWQ93_11820, BWQ93_12555, BWQ93_13150, BWQ93_17160.
(23) (3R)-3-Hydroxytetradecanoyl-[acyl-carrier protein] => trans-Tetradec-2-enoyl-[acp]. (3R)-3-Hydroxytetradecanoyl-[acyl-carrier protein] <=> trans-Tetradec-2-enoyl-[acp] + H2O (R04568, EC 4.2.1.59). Catalysed by 3-hydroxyacyl-[acyl-carrier-protein] dehydratase: BWQ93_10135.
(24) trans-Tetradec-2-enoyl-[acp] => Tetradecanoyl-[acp]. Tetradecanoyl-[acp] + NAD+ <=> trans-Tetradec-2-enoyl-[acp] + NADH + H+ (R04966, EC 1.3.1.9). Catalysed by enoyl-[acyl-carrier protein] reductase I: BWQ93_20100; enoyl-[acyl-carrier protein] reductase II: BWQ93_09690. Alternatively: Tetradecanoyl-[acp] + NADP+ <=> trans-Tetradec-2-enoyl-[acp] + NADPH + H+ (R04967, EC 1.3.1.10). Catalysed by enoyl-[acyl-carrier protein] reductase I: BWQ93_20100.
(25) Tetradecanoyl-[acp] + Malonyl-[acyl-carrier protein] => 3-Oxohexadecanoyl-[acp]. Tetradecanoyl-[acp] + Malonyl-[acyl-carrier protein] <=> 3-Oxohexadecanoyl-[acp] + CO2 + Acyl-carrier protein (R04968, EC 2.3.1.179). Catalysed by 3-oxoacyl-[acyl-carrier-protein] synthase II: BWQ93_10040.
(26) 3-Oxohexadecanoyl-[acp] => (3R)-3-Hydroxypalmitoyl-[acyl-carrier protein]. (3R)-3-Hydroxypalmitoyl-[acyl-carrier protein] + NADP+ <=> 3-Oxohexadecanoyl-[acp] + NADPH + H+ (R04543, EC 1.1.1.100). Catalysed by 3-oxoacyl-[acyl-carrier protein] reductase: BWQ93_00455, BWQ93_00625, BWQ93_01970, BWQ93_03345, BWQ93_03580, BWQ93_06895, BWQ93_06975, BWQ93_06980, BWQ93_06995, BWQ93_07000, BWQ93_09885, BWQ93_11820, BWQ93_12555, BWQ93_13150, BWQ93_17160.
(27) (3R)-3-Hydroxypalmitoyl-[acyl-carrier protein] => trans-Hexadec-2-enoyl-[acp]. (3R)-3-Hydroxypalmitoyl-[acyl-carrier protein] <=> trans-Hexadec-2-enoyl-[acp] + H2O (R04544, EC 4.2.1.59). Catalysed by 3-hydroxyacyl-[acyl-carrier-protein] dehydratase: BWQ93_10135.
(28) trans-Hexadec-2-enoyl-[acp] => Hexadecanoyl-[acp]. Hexadecanoyl-[acp] + NAD+ <=> trans-Hexadec-2-enoyl-[acp] + NADH + H+ (R04969, EC 1.3.1.9). Catalysed by enoyl-[acyl-carrier protein] reductase I: BWQ93_20100; enoyl-[acyl-carrier protein] reductase II: BWQ93_09690. Alternatively: Hexadecanoyl-[acp] + NADP+ <=> trans-Hexadec-2-enoyl-[acp] + NADPH + H+ (R04970, EC 1.3.1.10). Catalysed by enoyl-[acyl-carrier protein] reductase I: BWQ93_20100.

Reaction sequence 2
(1) Palmitoyl-CoA => trans-Hexadec-2-enoyl-CoA. Palmitoyl-CoA + FAD <=> trans-Hexadec-2-enoyl-CoA + FADH2 (R01279, EC 1.3.8.7, 1.3.8.8). Catalysed by acyl-CoA dehydrogenase: BWQ93_07095, BWQ93_08920, BWQ93_12840, BWQ93_13835, BWQ93_14690, BWQ93_16910, BWQ93_19055; long-chain-acyl-CoA dehydrogenase: BWQ93_14315.
(2) trans-Hexadec-2-enoyl-CoA <=> (S)-3-Hydroxyhexadecanoyl-CoA. (S)-3-Hydroxyhexadecanoyl-CoA <=> trans-Hexadec-2-enoyl-CoA + H2O (R04738, EC 4.2.1.17). Catalysed by enoyl-CoA hydratase: BWQ93_14740.
(3) (S)-3-Hydroxyhexadecanoyl-CoA <=> 3-Oxopalmitoyl-CoA. (S)-3-Hydroxyhexadecanoyl-CoA + NAD+ <=> 3-Oxopalmitoyl-CoA + NADH + H+ (R04737, EC 1.1.1.35). Catalysed by 3-hydroxyacyl-CoA dehydrogenase: BWQ93_14725.
(4) 3-Oxopalmitoyl-CoA <=> Tetradecanoyl-CoA + Acetyl-CoA. Tetradecanoyl-CoA + Acetyl-CoA <=> CoA + 3-Oxopalmitoyl-CoA (R03991, EC 2.3.1.16). Catalysed by acetyl-CoA acyltransferase: BWQ93_11480, BWQ93_14320.
(5) Tetradecanoyl-CoA => trans-Tetradec-2-enoyl-CoA. Tetradecanoyl-CoA + FAD <=> trans-Tetradec-2-enoyl-CoA + FADH2 (R03990, EC 1.3.8.7, 1.3.8.8). Catalysed by acyl-CoA dehydrogenase: BWQ93_07095, BWQ93_08920, BWQ93_12840, BWQ93_13835, BWQ93_14690, BWQ93_16910, BWQ93_19055; long-chain-acyl-CoA dehydrogenase: BWQ93_14315.
(6) trans-Tetradec-2-enoyl-CoA <=> (S)-3-Hydroxytetradecanoyl-CoA. (S)-3-Hydroxytetradecanoyl-CoA <=> trans-Tetradec-2-enoyl-CoA + H2O (R04740, EC 4.2.1.17). Catalysed by enoyl-CoA hydratase: BWQ93_14740.
(7) (S)-3-Hydroxytetradecanoyl-CoA <=> 3-Oxotetradecanoyl-CoA. (S)-3-Hydroxytetradecanoyl-CoA + NAD+ <=> 3-Oxotetradecanoyl-CoA + NADH (R04739, EC 1.1.1.35). Catalysed by 3-hydroxyacyl-CoA dehydrogenase: BWQ93_14725.
(8) 3-Oxotetradecanoyl-CoA <=> Lauroyl-CoA + Acetyl-CoA. Lauroyl-CoA + Acetyl-CoA <=> CoA + 3-Oxotetradecanoyl-CoA (R03858, EC 2.3.1.16). Catalysed by acetyl-CoA acyltransferase: BWQ93_11480, BWQ93_14320.
(9) Lauroyl-CoA => 2-trans-Dodecenoyl-CoA. Lauroyl-CoA + FAD <=> 2-trans-Dodecenoyl-CoA + FADH2 (R03857, EC 1.3.8.7, 1.3.8.8). Catalysed by acyl-CoA dehydrogenase: BWQ93_07095, BWQ93_08920, BWQ93_12840, BWQ93_13835, BWQ93_14690, BWQ93_16910, BWQ93_19055; long-chain-acyl-CoA dehydrogenase: BWQ93_14315.
(10) 2-trans-Dodecenoyl-CoA <=> (S)-3-Hydroxydodecanoyl-CoA. (S)-3-Hydroxydodecanoyl-CoA <=> 2-trans-Dodecenoyl-CoA + H2O (R04170, EC 4.2.1.17). Catalysed by enoyl-CoA hydratase: BWQ93_14740.
(11) (S)-3-Hydroxydodecanoyl-CoA <=> 3-Oxododecanoyl-CoA. (S)-3-Hydroxydodecanoyl-CoA + NAD+ <=> 3-Oxododecanoyl-CoA + NADH + H+ (R04741, EC 1.1.1.35). Catalysed by 3-hydroxyacyl-CoA dehydrogenase: BWQ93_14725.
(12) 3-Oxododecanoyl-CoA <=> Decanoyl-CoA + Acetyl-CoA. Decanoyl-CoA + Acetyl-CoA <=> CoA + 3-Oxododecanoyl-CoA (R04742, EC 2.3.1.16). Catalysed by acetyl-CoA acyltransferase: BWQ93_11480, BWQ93_14320.
(13) Decanoyl-CoA => trans-Dec-2-enoyl-CoA. Decanoyl-CoA + FAD <=> trans-Dec-2-enoyl-CoA + FADH2 (R04754, EC 1.3.8.7, 1.3.8.8). Catalysed by acyl-CoA dehydrogenase: BWQ93_07095, BWQ93_08920, BWQ93_12840, BWQ93_13835, BWQ93_14690, BWQ93_16910, BWQ93_19055; long-chain-acyl-CoA dehydrogenase: BWQ93_14315.
(14) trans-Dec-2-enoyl-CoA <=> (S)-Hydroxydecanoyl-CoA. (S)-Hydroxydecanoyl-CoA <=> trans-Dec-2-enoyl-CoA + H2O (R04744, EC 4.2.1.17). Catalysed by enoyl-CoA hydratase: BWQ93_14740.
(15) (S)-Hydroxydecanoyl-CoA <=> 3-Oxodecanoyl-CoA. (S)-Hydroxydecanoyl-CoA + NAD+ <=> 3-Oxodecanoyl-CoA + NADH + H+ (R04743, EC 1.1.1.35). Catalysed by 3-hydroxyacyl-CoA dehydrogenase: BWQ93_14725.
(16) 3-Oxodecanoyl-CoA <=> Octanoyl-CoA + Acetyl-CoA. Octanoyl-CoA + Acetyl-CoA <=> CoA + 3-Oxodecanoyl-CoA (R03778, EC 2.3.1.16). Catalysed by acetyl-CoA acyltransferase: BWQ93_11480, BWQ93_14320.
(17) Octanoyl-CoA => trans-Oct-2-enoyl-CoA. Octanoyl-CoA + FAD <=> trans-Oct-2-enoyl-CoA + FADH2 (R03777, EC 1.3.8.7, 1.3.8.8). Catalysed by acyl-CoA dehydrogenase: BWQ93_07095, BWQ93_08920, BWQ93_12840, BWQ93_13835, BWQ93_14690, BWQ93_16910, BWQ93_19055; long-chain-acyl-CoA dehydrogenase: BWQ93_14315.
(18) trans-Oct-2-enoyl-CoA <=> (S)-3-Hydroxyoctanoyl-CoA. (S)-3-Hydroxyoctanoyl-CoA <=> trans-Oct-2-enoyl-CoA + H2O (R04746, EC 4.2.1.17). Catalysed by enoyl-CoA hydratase: BWQ93_14740.
(19) (S)-3-Hydroxyoctanoyl-CoA <=> 3-Oxooctanoyl-CoA. (S)-3-Hydroxyoctanoyl-CoA + NAD+ <=> 3-Oxooctanoyl-CoA + NADH + H+ (R04745, EC 1.1.1.35). Catalysed by 3-hydroxyacyl-CoA dehydrogenase: BWQ93_14725.
(20) 3-Oxooctanoyl-CoA <=> Hexanoyl-CoA + Acetyl-CoA. Hexanoyl-CoA + Acetyl-CoA <=> CoA + 3-Oxooctanoyl-CoA (R04747, EC 2.3.1.16). Catalysed by acetyl-CoA acyltransferase: BWQ93_11480, BWQ93_14320.
(21) Hexanoyl-CoA => trans-Hex-2-enoyl-CoA. Hexanoyl-CoA + FAD <=> trans-Hex-2-enoyl-CoA + FADH2 (R04751, EC 1.3.8.7, 1.3.8.8). Catalysed by acyl-CoA dehydrogenase: BWQ93_07095, BWQ93_08920, BWQ93_12840, BWQ93_13835, BWQ93_14690, BWQ93_16910, BWQ93_19055; long-chain-acyl-CoA dehydrogenase: BWQ93_14315.
(22) trans-Hex-2-enoyl-CoA <=> (S)-Hydroxyhexanoyl-CoA. (S)-Hydroxyhexanoyl-CoA <=> trans-Hex-2-enoyl-CoA + H2O (R04749, EC 4.2.1.17). Catalysed by enoyl-CoA hydratase: BWQ93_14740.
(23) (S)-Hydroxyhexanoyl-CoA <=> 3-Oxohexanoyl-CoA. (S)-Hydroxyhexanoyl-CoA + NAD+ <=> 3-Oxohexanoyl-CoA + NADH + H+ (R04748, EC 1.1.1.35). Catalysed by 3-hydroxyacyl-CoA dehydrogenase: BWQ93_14725.
(24) 3-Oxohexanoyl-CoA <=> Butanoyl-CoA + Acetyl-CoA. Acetyl-CoA + Butanoyl-CoA <=> CoA + 3-Oxohexanoyl-CoA (R01177, EC 2.3.1.16, 2.3.1.9). Catalysed by acetyl-CoA C-acetyltransferase: BWQ93_03765, BWQ93_07195, BWQ93_08500, BWQ93_08505, BWQ93_10835, BWQ93_10920, BWQ93_11480, BWQ93_14320, BWQ93_19065.
(25) Butanoyl-CoA <=> Crotonoyl-CoA. Butanoyl-CoA + FAD <=> FADH2 + Crotonoyl-CoA (R01175, EC 1.3.8.7). Catalysed by acyl-CoA dehydrogenase: BWQ93_07095, BWQ93_08920, BWQ93_12840, BWQ93_13835, BWQ93_14690, BWQ93_16910, BWQ93_19055.
(26) Crotonoyl-CoA <=> (S)-3-Hydroxybutanoyl-CoA. (S)-3-Hydroxybutanoyl-CoA <=> Crotonoyl-CoA + H2O (R03026, EC 4.2.1.17). Catalysed by enoyl-CoA hydratase: BWQ93_14740.
(27) (S)-3-Hydroxybutanoyl-CoA <=> Acetoacetyl-CoA. (S)-3-Hydroxybutanoyl-CoA + NAD+ <=> Acetoacetyl-CoA + NADH + H+ (R01975, EC 1.1.1.35). Catalysed by 3-hydroxyacyl-CoA dehydrogenase: BWQ93_14725.
(28) Acetoacetyl-CoA <=> Acetyl-CoA. 2 Acetyl-CoA <=> CoA + Acetoacetyl-CoA (R00238, EC 2.3.1.16, 2.3.1.9). Catalysed by acetyl-CoA C-acetyltransferase: BWQ93_03765, BWQ93_07195, BWQ93_08500, BWQ93_08505, BWQ93_10835, BWQ93_10920, BWQ93_11480, BWQ93_14320, BWQ93_19065.

Reaction sequence 3 (genes listed for only part of it)
(1) Acetyl-CoA => Malonyl-CoA. ATP + Acetyl-CoA + HCO3- <=> ADP + Orthophosphate + Malonyl-CoA (R00742, EC 6.4.1.2). Catalysed by acetyl-CoA carboxylase, biotin carboxylase subunit: BWQ93_08840; acetyl-CoA carboxylase carboxyl transferase subunit alpha: BWQ93_10810; acetyl-CoA carboxylase carboxyl transferase subunit beta: BWQ93_06405; acetyl-CoA carboxylase biotin carboxyl carrier protein: BWQ93_08845.
(2) Malonyl-CoA => Malonyl-[acyl-carrier protein]. Malonyl-CoA + Acyl-carrier protein <=> CoA + Malonyl-[acyl-carrier protein] (R01626, EC 2.3.1.39). Catalysed by [acyl-carrier-protein] S-malonyltransferase: BWQ93_00440, BWQ93_16700.
(3) From the substrate of step 1: Acetyl-CoA => Acetyl-[acyl-carrier protein]. Reaction R01624. No gene is listed for this step.
(4) Acetyl-[acyl-carrier protein] + Malonyl-[acyl-carrier protein] => Acetoacetyl-[acp]. Reaction R04355 (BWQ93_10040), as in step 1 of reaction sequence 1.
  Alternative to steps 3-4: Acetyl-CoA + Malonyl-[acyl-carrier protein] => Acetoacetyl-[acp]. Acetyl-CoA + Malonyl-[acyl-carrier protein] <=> Acetoacetyl-[acp] + CoA + CO2 (R10707, EC 2.3.1.180). Catalysed by 3-oxoacyl-[acyl-carrier-protein] synthase III: BWQ93_08765.

Further reactions
  Hexadecanoic acid => Palmitoyl-CoA. ATP + Hexadecanoic acid + CoA <=> AMP + Palmitoyl-CoA + Diphosphate (R01280, EC 6.2.1.3). Catalysed by long-chain-fatty-acid---CoA ligase: BWQ93_06990, BWQ93_07160, BWQ93_12935, BWQ93_16710, BWQ93_20220.
  Hexadecanoyl-[acp] => 3-Oxostearoyl-[acp]. Hexadecanoyl-[acp] + Malonyl-[acyl-carrier protein] <=> 3-Oxostearoyl-[acp] + Acyl-carrier protein + CO2 (R07762, EC 2.3.1.179). Catalysed by 3-oxoacyl-[acyl-carrier-protein] synthase II: BWQ93_10040.
  3-Oxostearoyl-[acp] => (3R)-3-Hydroxyoctadecanoyl-[acyl-carrier protein]. 3-Oxostearoyl-[acp] + NADPH + H+ <=> (3R)-3-Hydroxyoctadecanoyl-[acyl-carrier protein] + NADP+ (R07763, EC 1.1.1.100). Catalysed by 3-oxoacyl-[acyl-carrier protein] reductase: BWQ93_00455, BWQ93_00625, BWQ93_01970, BWQ93_03345, BWQ93_03580, BWQ93_06895, BWQ93_06975, BWQ93_06980, BWQ93_06995, BWQ93_07000, BWQ93_09885, BWQ93_11820, BWQ93_12555, BWQ93_13150, BWQ93_17160.
  (3R)-3-Hydroxyoctadecanoyl-[acyl-carrier protein] => (2E)-Octadecenoyl-[acp]. (3R)-3-Hydroxyoctadecanoyl-[acyl-carrier protein] <=> (2E)-Octadecenoyl-[acp] + H2O (R07764, EC 2.3.1.-, 4.2.1.-). Catalysed by 3-hydroxyacyl-[acyl-carrier-protein] dehydratase: BWQ93_10135.
  (2E)-Octadecenoyl-[acp] => Octadecanoyl-[acyl-carrier protein]. (2E)-Octadecenoyl-[acp] + NADH + H+ <=> Octadecanoyl-[acyl-carrier protein] + NAD+ (R07765, EC 1.3.1.9). Catalysed by enoyl-[acyl-carrier protein] reductase I: BWQ93_20100; enoyl-[acyl-carrier protein] reductase II: BWQ93_09690.

This pathway is Fatty acid metabolism - Sphingopyxis sp. QXT-31.
KEGG pathway sphq01212
Class: Pathway map

Modules complete in this genome
  beta-Oxidation, acyl-CoA synthesis (M00086)
  Fatty acid biosynthesis, initiation (M00082)
  Fatty acid biosynthesis, elongation (M00083)
  beta-Oxidation (M00087)

Related pathways
  Citrate cycle (TCA cycle)
